One subsystem of E. coli iJR904 (bioasp/meneco-pp), a genome-scale metabolic model of an organism or community that the file does not name: 8 reactions.
The model file names no subsystems; reactions are grouped by the subsystem or pathway that their identifiers have in BiGG, VMH, KEGG or MetaCyc, so a group may be only a fragment of its pathway.

- asp-L + ATP C10H12N5O13P3 ⇌ ADP C10H12N5O10P2 + 4-Phospho-L-aspartate in the cytosol. Aspartate kinase (EC 2.7.2.4), no gene assigned.
- Meso-2,6-Diaminoheptanedioate + H+ → CO2 + lys-L in the cytosol. Diaminopimelate decarboxylase (EC 4.1.1.20), no gene assigned.
- H+ + lys-L → CO2 + 1,5-Diaminopentane in the cytosol. Lysine decarboxylase (EC 4.1.1.18), no gene assigned.
- L-Aspartate 4-semialdehyde + Pyruvate → 2,3-Dihydrodipicolinate + H+ + 2 H2O in the cytosol. Dihydrodipicolinate synthase, no gene assigned.
- ATP C10H12N5O13P3 + hom-L → ADP C10H12N5O10P2 + H+ + O-Phospho-L-homoserine in the cytosol. Homoserine kinase (EC 2.7.1.39), no gene assigned.
- H2O + O-Phospho-L-homoserine → thr-L + Phosphate in the cytosol. Threonine synthase (EC 4.2.3.1), no gene assigned.
- H2O + N-Succinyl-LL-2,6-diaminoheptanedioate → Succinate + 26dap-LL in the cytosol. Succinyl-diaminopimelate desuccinylase (EC 3.5.1.18), no gene assigned.
- 2-Oxoglutarate + N-Succinyl-LL-2,6-diaminoheptanedioate ⇌ glu-L + N-Succinyl-2-L-amino-6-oxoheptanedioate in the cytosol. Succinyldiaminopimelate transaminase (EC 2.6.1.17), no gene assigned.

Subsystem: Threonine and Lysine Metabolism